One subsystem of 1247414.3 (emmamglass/PATHGENN), a genome-scale metabolic model of Neisseria gonorrhoeae NG-k51.05: 4 reactions and 4 genes.
The model file names no subsystems; reactions are grouped by the subsystem or pathway that their identifiers have in BiGG, VMH, KEGG or MetaCyc, so a group may be only a fragment of its pathway.
Identifiers like dex:HWD60_13890 are KEGG genes, often of other species, which seem to stand in for this genome's matching genes.

1. 3-Hydroxypropionyl-CoA hydro-lyase, EC 4.2.1.116, 4.2.1.17
   3-Hydroxypropanoyl-CoA <=> H2O + Acrylyl-CoA  (cytosol)
   Genes: dex:HWD60_13890

2. Propanoyl-Coa:(Acceptor) 2,3-Oxidoreductase, EC 1.3.99.3
   Acrylyl-CoA + FADH2 => FAD + Propionyl-CoA  (cytosol)
   Genes: sphz:E3D81_05400

3. L-Aspartate 1-Carboxy-Lyase (Beta-Alanine-Forming), EC 4.1.1.11, 4.1.1.15
   L-Aspartate + H+ => beta-Alanine + CO2  (cytosol)
   Genes: ngo:NGO0620

4. Pantoate:Beta-Alanine Ligase (Amp-Forming), EC 6.3.2.1
   beta-Alanine + Pantoate + ATP => PPi + AMP + 2 H+ + PAN  (cytosol)
   Genes: ngo:NGO0437

Subsystem: beta-Alanine metabolism